Starch and sucrose metabolism - Xanthomonas oryzae pv. oryzicola CFBP7342
KEGG pathway xoz00500
Organism: Xanthomonas oryzae pv. oryzicola CFBP7342 (Prokaryotes > Bacteria > other Gammaproteobacteria > Xanthomonas)
The steps and any description are KEGG's general ones. This genome's genes are matched to them by orthology.
Only part of this genome's gene assignments is listed here.
Class: Metabolism > Carbohydrate metabolism

[Trehalose biosynthesis, D-glucose-1P => trehalose (module M00565, partly present)]
1) D-Glucose 1-phosphate => ADP-glucose. Reaction R00948.
2) ADP-glucose => Amylose. ADP-glucose + Amylose <=> ADP + Amylose (R02421, EC 2.4.1.21). Catalysed by starch synthase: BE73_01380.
3) Amylose <=> Starch (R02110, EC 2.4.1.18). Catalysed by 1,4-alpha-glucan branching enzyme: BE73_01385, BE73_23000.
4) Starch => Maltodextrin. Starch + n H2O <=> (n+1) Maltodextrin (R11261, EC 3.2.1.68). Catalysed by isoamylase: BE73_01410, BE73_04925.
5) Maltodextrin <=> 1-alpha-D-[(1->4)-alpha-D-Glucosyl](n-1)-alpha-D-glucopyranoside (R01824, EC 5.4.99.15). Catalysed by (1->4)-alpha-D-glucan 1-alpha-D-glucosylmutase: BE73_01400.
6) 1-alpha-D-[(1->4)-alpha-D-Glucosyl](n-1)-alpha-D-glucopyranoside => alpha,alpha-Trehalose. 1-alpha-D-[(1->4)-alpha-D-Glucosyl](n-1)-alpha-D-glucopyranoside + H2O <=> alpha,alpha-Trehalose + Maltodextrin (R11256, EC 3.2.1.141). Catalysed by maltooligosyltrehalose trehalohydrolase: BE73_01390.

[Further reactions]
  D-Glucose 1-phosphate => UDP-glucose. UTP + D-Glucose 1-phosphate <=> Diphosphate + UDP-glucose (R00289, EC 2.7.7.9). Catalysed by UTP--glucose-1-phosphate uridylyltransferase: BE73_13000.
  Starch => D-Glucose 1-phosphate. Starch + Orthophosphate <=> Amylose + D-Glucose 1-phosphate (R02111, EC 2.4.1.1). Catalysed by 4-alpha-glucanotransferase: BE73_01395.
  D-Glucose 1-phosphate <=> D-Glucose 6-phosphate (R08639, EC 5.4.2.2). Catalysed by phosphomannomutase / phosphoglucomutase: BE73_03040, BE73_04465.
  D-Glucose => D-Glucose 6-phosphate. ATP + D-Glucose <=> ADP + D-Glucose 6-phosphate (R00299, EC 2.7.1.2). Catalysed by glucokinase: BE73_06540, BE73_12650.
  alpha,alpha-Trehalose => D-Glucose. alpha,alpha-Trehalose + H2O <=> 2 D-Glucose (R00010, EC 3.2.1.28). Catalysed by alpha,alpha-trehalase: treA (BE73_21145).
  D-Glucose 6-phosphate <=> D-Fructose 6-phosphate (R00771, EC 5.3.1.9). Catalysed by glucose-6-phosphate isomerase: BE73_10325.
  UDP-glucose + D-Glucose 6-phosphate => alpha,alpha'-Trehalose 6-phosphate. UDP-glucose + alpha-D-Glucose 6-phosphate <=> UDP + alpha,alpha'-Trehalose 6-phosphate (R02737, EC 2.4.1.15). Catalysed by trehalose 6-phosphate synthase: BE73_05095.
  alpha,alpha'-Trehalose 6-phosphate => alpha,alpha-Trehalose. alpha,alpha'-Trehalose 6-phosphate + H2O <=> alpha,alpha-Trehalose + Orthophosphate (R02778, EC 3.1.3.12). Catalysed by trehalose 6-phosphate phosphatase: BE73_05105.
  alpha-Maltose 1-phosphate => Amylose. alpha-Maltose 1-phosphate + Amylose(n) <=> Orthophosphate + Amylose(n+2) (R09994, EC 2.4.99.16). Catalysed by starch synthase (maltosyl-transferring): BE73_22990.
  Cellobiose => D-Glucose. Cellobiose + H2O <=> 2 D-Glucose (R00306, EC 3.2.1.21). Catalysed by beta-glucosidase: BE73_01150, BE73_06510, BE73_07565, BE73_10345, BE73_21620.
  Cellulose => Cellodextrin. Cellulose + H2O <=> Cellulose + Cellodextrin (R11307, EC 3.2.1.4). Catalysed by endoglucanase: BE73_00115, BE73_00120, BE73_00140.
  Cellodextrin => Cellobiose + D-Glucose. Cellodextrin + (n-2) H2O <=> (n-2) D-Glucose + Cellobiose (R02887, EC 3.2.1.21). Catalysed by beta-glucosidase: BE73_01150, BE73_06510, BE73_07565, BE73_10345, BE73_21620.
  Cellodextrin <=> Cellobiose (R11308, EC 3.2.1.4). Catalysed by endoglucanase: BE73_00115, BE73_00120, BE73_00140.
  Starch <=> Dextrin + Maltose (R02112, EC 3.2.1.1). Catalysed by maltose alpha-D-glucosyltransferase / alpha-amylase: BE73_22995.
  Maltose <=> alpha,alpha-Trehalose (R01557, EC 5.4.99.16). Catalysed by maltose alpha-D-glucosyltransferase / alpha-amylase: BE73_22995.
  Maltose => D-Glucose + Amylose. Amylose + n D-Glucose <=> n Maltose (R05196, EC 2.4.1.25). Catalysed by 4-alpha-glucanotransferase: BE73_01395.
  Maltodextrin => Maltose. Maltodextrin + H2O <=> Maltose (R11262, EC 3.2.1.1). Catalysed by maltose alpha-D-glucosyltransferase / alpha-amylase: BE73_22995.
  D-Fructose => D-Fructose 6-phosphate. ATP + D-Fructose <=> ADP + D-Fructose 6-phosphate (R00760, EC 2.7.1.4). Catalysed by fructokinase: BE73_08345.
  Sucrose => D-Fructose + Amylose. Sucrose + Amylose <=> D-Fructose + Amylose (R01823, EC 2.4.1.4). Catalysed by amylosucrase: BE73_17810.
  beta-D-Glucoside => D-Glucose. beta-D-Glucoside + H2O <=> D-Glucose + ROH (R03527, EC 3.2.1.21). Catalysed by beta-glucosidase: BE73_01150, BE73_06510, BE73_07565, BE73_10345, BE73_21620.
